biotin biosynthesis from 8-amino-7-oxononanoate I in Isoalcanivorax pacificus
Subsystem of Alcanivorax-pacificus (paromita98/RECONSTRUCTION-OF-GENOME-SCALE-METABOLIC-MODEL), a genome-scale metabolic model of Isoalcanivorax pacificus. It holds 3 reactions and 2 genes.

- S-Adenosyl-L-methionine + 8-Amino-7-oxononanoate <-> 7-8-Diaminononanoate + S-Adenosyl-4-methylthio-2-oxobutanoate in the cytosol. S-Adenosyl-L-methionine:8-amino-7-oxononanoate aminotransferase (EC 2.6.1.62), encoded by NZ_CP004387_1_3981945_3983273. KEGG R03231; MetaNetX MNXR95806.
- CO2 + ATP + 7-8-Diaminononanoate -> Phosphate + 3 H+ + ADP + Dethiobiotin in the cytosol. 7,8-Diaminononanoate:carbon-dioxide cyclo-ligase (EC 6.3.3.3), no gene assigned. KEGG R03182; MetaNetX MNXR97180.
- 2 S-Adenosyl-L-methionine + S + Dethiobiotin + 2 Reducedferredoxin -> 2 L-Methionine + BIOT + 2 5'-Deoxyadenosine + 2 Oxidizedferredoxin in the cytosol. Dethiobiotin:sulfur sulfurtransferase (EC 2.8.1.6), encoded by NZ_CP004387_1_371953_373014.